Phenylalanine metabolism in Klebsiella pneumoniae subsp pneumoniae HS11286
Subsystem of AGORA2 Klebsiella pneumoniae subsp pneumoniae HS11286, a genome-scale metabolic model of Klebsiella pneumoniae subsp pneumoniae HS11286, version 2.01. It holds 28 reactions and 36 genes.
Reactions are grouped by the subsystem they have in other AGORA2 strains.

- 3-hydroxycinnamic acid + H+ + NADH + O2 -> 2,3-dihydroxicinnamic acid + H2O + NAD+ in the cytoplasm. 3-hydroxycinnamate hydroxylase (EC 1.14.13.-), encoded by KPHS_31050.
- 2,3-dihydroxicinnamic acid + O2 -> H+ + 2-hydroxy-6-ketononatrienedioate in the cytoplasm. 2,3-dihydroxycinnamate 1,2-dioxygenase (EC 1.13.11.16), encoded by KPHS_31040 or KPHS_31030.
- H2O + 2-hydroxy-6-ketononatrienedioate -> Fumarate + H+ + 2-Oxopent-4-enoate in the cytoplasm. 2-hydroxy-6-ketononotrienedioate hydrolase (EC 3.7.1.14), encoded by KPHS_31020 or KPHS_42570.
- H2O + 2-Oxopent-4-enoate -> 4-Hydroxy-2-oxopentanoate in the cytoplasm. 2-oxopent-4-enoate hydratase (EC 4.2.1.80), encoded by KPHS_31010 [YP_005227401.1] or KPHS_31010.
- 4-Hydroxy-2-oxopentanoate -> Acetaldehyde + Pyruvate in the cytoplasm. 4-hydroxy-2-oxopentanoate aldolase (EC 4.1.3.39), encoded by KPHS_30990 or KPHS_30990.
- 3-(3-hydroxy-phenyl)propionate + H+ + NADH + O2 -> 3-(2,3-Dihydroxyphenyl)propanoate + H2O + NAD+ in the cytoplasm. 3-(3-hydroxy-phenyl)propionate hydroxylase (EC 1.14.13.-), encoded by KPHS_31050.
- 3-(2,3-Dihydroxyphenyl)propanoate + O2 -> H+ + 2-Hydroxy-6-oxonona-2,4-diene-1,9-dioate in the cytoplasm. 2,3-dihydroxypheylpropionate 1,2-dioxygenase (EC 1.13.11.16), encoded by KPHS_31030 or KPHS_31040.
- H2O + 2-Hydroxy-6-oxonona-2,4-diene-1,9-dioate -> H+ + 2-Oxopent-4-enoate + Succinate in the cytoplasm. 2-hydroxy-6-ketonona-2,4-dienedioic acid hydrolase (EC 3.7.1.-), encoded by KPHS_31020 or KPHS_42570.
- D-Erythrose 4-phosphate + H2O + Phosphoenolpyruvate -> 2-Dehydro-3-deoxy-D-arabino-heptonate 7-phosphate + phosphate in the cytoplasm. 3-deoxy-D-arabino-heptulosonate 7-phosphate synthetase (EC 4.1.2.15), encoded by unknown genes and (KPHS_15900 or KPHS_31550 or KPHS_39930).
- 2-Dehydro-3-deoxy-D-arabino-heptonate 7-phosphate -> 3-Dehydroquinate + phosphate in the cytoplasm. 3-dehydroquinate synthase (EC 4.2.3.4), encoded by KPHS_49120 [YP_005229212.1] or KPHS_49120.
- 3-Dehydroquinate -> 3-Dehydroshikimate + H2O in the cytoplasm. 3-dehydroquinate dehydratase, irreversible (EC 4.2.1.10), encoded by KPHS_07880 or KPHS_47950 or KPHS_07880 [YP_005225088.1].
- 3-Dehydroshikimate + H+ + NADPH <-> NADP+ + Shikimate in the cytoplasm. shikimate dehydrogenase (EC 1.1.1.25), encoded by KPHS_31110 or KPHS_11270 or KPHS_48310 or KPHS_07900 or KPHS_48310 [YP_005229131.1] or KPHS_07900 [YP_005225090.1] or KPHS_02350 [YP_005224535.1] or KPHS_31110 [YP_005227411.1] or KPHS_02350.
- ATP + Shikimate -> ADP + H+ + Shikimate 5-phosphate in the cytoplasm. shikimate kinase (EC 2.7.1.71), encoded by KPHS_49130 or KPHS_49130 [YP_005229213.1] or KPHS_10700 or KPHS_10700 [YP_005225370.1].
- Phosphoenolpyruvate + Shikimate 5-phosphate <-> 5-O-(1-Carboxyvinyl)-3-phosphoshikimate + phosphate in the cytoplasm. 3-phosphoshikimate 1-carboxyvinyltransferase (EC 2.5.1.19), encoded by KPHS_18160.
- 5-O-(1-Carboxyvinyl)-3-phosphoshikimate -> chorismate + phosphate in the cytoplasm. chorismate synthase (EC 4.2.3.5), encoded by KPHS_37880 [YP_005228088.1] or KPHS_37880.
- chorismate -> Prephenate in the cytoplasm. chorismate mutase (EC 5.4.99.5), no gene assigned.
- L-Arogenate + 2-Oxoglutarate <-> L-glutamate + Prephenate in the cytoplasm. L-arogenate aminotransferase, encoded by KPHS_46340 or KPHS_46340 [YP_005228934.1].
- 2 L-dopa + 2 2-Oxoglutarate <-> 2 3-(4-hydroxyphenyl)pyruvate + 2 L-glutamate + O2 in the cytoplasm. 3,4-Dihydroxy-L-phenylalanine:2-oxoglutarate aminotransferase, encoded by KPHS_18150 [YP_005226115.1].
- 2-Oxoglutarate + L-phenylalanine <-> L-glutamate + keto-phenylpyruvate in the cytoplasm. Phenylalanine Transaminase (EC 2.6.1.1, 2.6.1.42, 2.6.1.5, 2.6.1.57, 2.6.1.58, 2.6.1.9), encoded by KPHS_02780 or KPHS_23390 or (unknown gene and (KPHS_35380 [YP_005227838.1] or KPHS_35380)).
- O2 + keto-phenylpyruvate -> 2-Hydroxyphenylacetate + CO2 in the cytoplasm. Phenylpyruvate:Oxygen Oxidoreductase (Hydroxylating, Decarboxylating) (EC 1.13.11.27), encoded by KPHS_31130 or KPHS_31130.
- L-Arogenate + Oxaloacetate <-> L-aspartate + Prephenate in the cytoplasm. L-arogenate:2-oxoglutarate aminotransferase (EC 2.6.1.57), encoded by KPHS_23390 or KPHS_02780 or KPHS_23950 or KPHS_21180.
- H+ + Prephenate -> CO2 + H2O + keto-phenylpyruvate in the cytoplasm. prephenate dehydratase (EC 4.2.1.51), encoded by KPHS_39900.
- H+ + Melilotate + NADH + O2 -> 3-(2,3-Dihydroxyphenyl)propanoate + H2O + NAD+ in the cytoplasm. Melilotate 3-monooxygenase (EC 1.14.13.4), encoded by KPHS_31050.
- H+ + L-phenylalanine -> CO2 + 2-phenylethanamine in the cytoplasm. L-Phenylalanine Carboxy-Lyase (EC 4.1.1.28, 4.1.1.53), encoded by KPHS_00980 [YP_005224398.1] or KPHS_00980.
- L-phenylalanine <-> trans-Cinnamate + Ammonium in the cytoplasm. L-Phenylalanine ammonia-lyase, encoded by KPHS_16230.
- Pyrroloquinoline-quinone + Quinate -> 3-Dehydroquinate + Reduced pyrroloquinoline-quinone in the cytoplasm. Quinate:pyrroloquinoline-quinone 5-oxidoreductase (EC 1.1.99.25), encoded by KPHS_29290.
- H2O + NAD+ + phenylacetaldehyde -> 2 H+ + NADH + phenylacetate in the cytoplasm. Phenylacetaldehyde:NAD+ Oxidoreductase Phenylalanine Metabolism Styrene Degradation (EC 1.2.1.5), encoded by KPHS_23640 or KPHS_23640 [YP_005226664.1].
- ATP + CoA + phenylacetate -> AMP + phenylacetyl-CoA(4-) + Diphosphate in the cytoplasm. Phenylacetate Coenzyme A Ligase (EC 6.2.1.30), encoded by KPHS_23790.